metaCycRxns (SysBioChalmers/RAVEN): L-ornithine degradation II (Stickland reaction)
Organism: an organism or community that the file does not name
9 reactions.

1. L-glutamate 5-semialdehyde dehydratase (spontaneous) (SPONTPRO-RXN)
   1-Pyrroline-5-carboxylate + H+ + H2O ⇌ L-Glutamate5-semialdehyde

2. Ornithine--oxo-glutarate aminotransferase (ORNITHINE-GLU-AMINOTRANSFERASE-RXN), EC 2.6.1.13
   2-Oxoglutarate + Ornithine ⇌ L-Glutamate + L-Glutamate5-semialdehyde

3. L-Ornithine racemase (ORNITHINE-RACEMASE-RXN), EC 5.1.1.12
   Ornithine ⇌ D-Ornithine

4. D-Ornithine 4,5-aminomutase (ORNMUTST-RXN), EC 5.4.3.5
   D-Ornithine ⇌ 2,4-Diaminopentanoate

5. 2,4-diaminopentanoate dehydrogenase (24-DIAMINOPENTANOATE-DEHYDROGENASE-RXN), EC 1.4.1.12
   2,4-Diaminopentanoate + NAD(P)+ + H2O → NH3 + (2R)-2-amino-4-ketopentanoate + NADH-P-OR-NOP + H+

6. AKPTHIOL-RXN, EC 2.3.1.263
   CoA + (2R)-2-amino-4-ketopentanoate → Acetyl-CoA + D-Alanine

7. L-Proline:NAD+ 5-oxidoreductase (PYRROLINECARBREDUCT-RXN), EC 1.5.1.2
   1-Pyrroline-5-carboxylate + NADH-P-OR-NOP + 2 H+ → NAD(P)+ + L-Proline

8. L-Proline racemase (PROLINE-RACEMASE-RXN), EC 5.1.1.4
   L-Proline ⇌ D-Proline

9. 5-Aminopentanoate:lipoate oxidoreductase (cyclizing) (1.21.4.1-RXN), EC 1.21.4.1
   D-Proline + Reduced-PrdC-Proteins → 5-Aminopentanoate + Oxidized-PrdC-Proteins